De Novo Triacylglycerol Biosynthesis TG(16:0/20:4(5Z,8Z,11Z,14Z)/20:4(5Z,8Z,11Z,14Z)) (SMP0095994, PW097017)

Organism: Drosophila melanogaster
Category: Metabolite Pathway / Metabolic

Description:
A triglyceride (TG, triacylglycerol, TAG, or triacylglyceride) is an ester derived from glycerol and three fatty acids. Triglycerides are the main constituents of body fat in humans and other animals, as well as vegetable fat (Wikipedia). De novo biosynthesis of triglycerides is also known as the phosphatidic acid pathway. All membrane-localized enzymes are coloured dark green in the image. First, dihydroxyacetone phosphate (or glycerone phosphate) from glycolysis is used by the cytoplasmic enzyme glycerol-3-phosphate dehydrogenase [NAD(+)] to synthesize sn-glycerol 3-phosphate. Second, the mitochondrial outer membrane enzyme glycerol-3-phosphate acyltransferase esterifies an acyl-group to the sn-1 position of sn-glycerol 3-phosphate to form 1-acyl-sn-glycerol 3-phosphate (lysophosphatidic acid or LPA). The next three steps are localized to the endoplasmic reticulum membrane. The enzyme 1-acyl-sn-glycerol-3-phosphate acyltransferase converts LPA into phosphatidic acid (1,2-diacyl-sn-glycerol 3-phosphate) by esterifying an acyl-group to the sn-2 position of the glycerol backbone. Next, phosphatidate phosphatase catalyzes the conversion of phosphatidic acid into diacylglycerol. Last, the enzyme diacylglycerol O-acyltransferase synthesizes triacylglycerol from diacylglycerol and a fatty acyl-CoA.

Steps:
1. NADH + Dihydroxyacetone phosphate + Hydrogen Ion => NAD + Glycerol 3-phosphate; catalysed by Glycerol-3-phosphate dehydrogenase [NAD(+)], cytoplasmic (Gpdh)
2. Palmityl-CoA + Glycerol 3-phosphate => Coenzyme A + LPA(16:0/0:0); catalysed by BcDNA.GH07066 (mino)
3. Transport: LPA(16:0/0:0) [Mitochondrial Outer Membrane] => LPA(16:0/0:0) [Endoplasmic Reticulum Membrane]
4. Arachidonyl-CoA + LPA(16:0/0:0) => Coenzyme A + PA(16:0/20:4(5Z,8Z,11Z,14Z)); catalysed by 1-acyl-sn-glycerol-3-phosphate acyltransferase (Agpat1)
5. Water + PA(16:0/20:4(5Z,8Z,11Z,14Z)) => DG(16:0/20:4(5Z,8Z,11Z,14Z)/0:0) + Phosphate; catalysed by Phosphatidate phosphatase (wun)
6. DG(16:0/20:4(5Z,8Z,11Z,14Z)/0:0) + Arachidonyl-CoA => TG(16:0/20:4(5Z,8Z,11Z,14Z)/20:4(5Z,8Z,11Z,14Z))[iso3] + Coenzyme A; catalysed by O-acyltransferase (CG8112)

Linked pathways:
Glycolysis via Dihydroxyacetone phosphate

Proteins:
Putative phosphatidate phosphatase (wun, Q9V576); BcDNA.GH07066 (mino, Q9Y137); O-acyltransferase (CG8112, Q8MYW9); 1-acyl-sn-glycerol-3-phosphate acyltransferase (Agpat1, Q9VYJ4); Glycerol-3-phosphate dehydrogenase [NAD(+)], cytoplasmic (Gpdh, Q9VML0)

Metabolites:
Arachidonyl-CoA; Coenzyme A; DG(16:0/20:4(5Z,8Z,11Z,14Z)/0:0); Dihydroxyacetone phosphate; Glycerol 3-phosphate; Hydrogen Ion; LPA(16:0/0:0); NAD; NADH; PA(16:0/20:4(5Z,8Z,11Z,14Z)); Palmityl-CoA; Phosphate; TG(16:0/20:4(5Z,8Z,11Z,14Z)/20:4(5Z,8Z,11Z,14Z))[iso3]; Water

References:
PMID 8944226, PMID 21676256, PMID 21985965, PMID 10731132, PMID 12537568, PMID 12537572, PMID 8985246